Organism: Homo sapiens

Associated metabolites:
PC(20:4(6E,8Z,11Z,14Z)+=O(5)/24:0); PC(20:4(6E,8Z,11Z,14Z)+=O(5)/24:1(15Z)); PC(20:4(6E,8Z,11Z,14Z)+=O(5)/2:0); PC(20:4(6E,8Z,11Z,14Z)+=O(5)/DiMe(11,3)); PC(20:4(6E,8Z,11Z,14Z)+=O(5)/DiMe(11,5)); PC(20:4(6E,8Z,11Z,14Z)+=O(5)/DiMe(13,5)); PC(20:4(6E,8Z,11Z,14Z)+=O(5)/DiMe(9,3)); PC(20:4(6E,8Z,11Z,14Z)+=O(5)/DiMe(9,5)); PC(20:4(6E,8Z,11Z,14Z)+=O(5)/P-16:0); PC(20:4(6E,8Z,11Z,14Z)+=O(5)/P-18:0); PC(20:4(6E,8Z,11Z,14Z)+=O(5)/P-18:1(11Z)); PC(20:4(6E,8Z,11Z,14Z)+=O(5)/P-18:1(9Z)); PC(20:4(6E,8Z,11Z,14Z)-OH(5S)/14:0); PC(20:4(6E,8Z,11Z,14Z)-OH(5S)/14:1(9Z)); PC(20:4(6E,8Z,11Z,14Z)-OH(5S)/15:0); PC(20:4(6E,8Z,11Z,14Z)-OH(5S)/16:0); PC(20:4(6E,8Z,11Z,14Z)-OH(5S)/16:1(9Z)); PC(20:4(6E,8Z,11Z,14Z)-OH(5S)/17:0); PC(20:4(6E,8Z,11Z,14Z)-OH(5S)/18:0); PC(20:4(6E,8Z,11Z,14Z)-OH(5S)/18:1(11Z)); PC(20:4(6E,8Z,11Z,14Z)-OH(5S)/18:1(9Z)); PC(20:4(6E,8Z,11Z,14Z)-OH(5S)/18:2(9Z,12Z)); PC(20:4(6E,8Z,11Z,14Z)-OH(5S)/18:3(6Z,9Z,12Z)); PC(20:4(6E,8Z,11Z,14Z)-OH(5S)/18:3(9Z,12Z,15Z)); PC(20:4(6E,8Z,11Z,14Z)-OH(5S)/18:4(6Z,9Z,12Z,15Z)); PC(20:4(6E,8Z,11Z,14Z)-OH(5S)/20:0); PC(20:4(6E,8Z,11Z,14Z)-OH(5S)/20:1(11Z)); PC(20:4(6E,8Z,11Z,14Z)-OH(5S)/20:2(11Z,14Z)); PC(20:4(6E,8Z,11Z,14Z)-OH(5S)/20:3(5Z,8Z,11Z)); PC(20:4(6E,8Z,11Z,14Z)-OH(5S)/20:3(8Z,11Z,14Z)); PC(20:4(6E,8Z,11Z,14Z)-OH(5S)/20:4(5Z,8Z,11Z,14Z)); PC(20:4(6E,8Z,11Z,14Z)-OH(5S)/20:4(8Z,11Z,14Z,17Z)); PC(20:4(6E,8Z,11Z,14Z)-OH(5S)/20:5(5Z,8Z,11Z,14Z,17Z)); PC(20:4(6E,8Z,11Z,14Z)-OH(5S)/22:0); PC(20:4(6E,8Z,11Z,14Z)-OH(5S)/22:1(13Z)); PC(20:4(6E,8Z,11Z,14Z)-OH(5S)/22:2(13Z,16Z)); PC(20:4(6E,8Z,11Z,14Z)-OH(5S)/22:3(10Z,13Z,16Z)); PC(20:4(6E,8Z,11Z,14Z)-OH(5S)/22:4(7Z,10Z,13Z,16Z)); PC(20:4(6E,8Z,11Z,14Z)-OH(5S)/22:5(4Z,7Z,10Z,13Z,16Z)); PC(20:4(6E,8Z,11Z,14Z)-OH(5S)/22:5(7Z,10Z,13Z,16Z,19Z)); PC(20:4(6E,8Z,11Z,14Z)-OH(5S)/22:6(4Z,7Z,10Z,13Z,16Z,19Z)); PC(20:4(6E,8Z,11Z,14Z)-OH(5S)/24:0); PC(20:4(6E,8Z,11Z,14Z)-OH(5S)/24:1(15Z)); PC(20:4(6E,8Z,11Z,14Z)-OH(5S)/2:0); PC(20:4(6E,8Z,11Z,14Z)-OH(5S)/DiMe(11,3)); PC(20:4(6E,8Z,11Z,14Z)-OH(5S)/DiMe(11,5)); PC(20:4(6E,8Z,11Z,14Z)-OH(5S)/DiMe(13,5)); PC(20:4(6E,8Z,11Z,14Z)-OH(5S)/DiMe(9,3)); PC(20:4(6E,8Z,11Z,14Z)-OH(5S)/DiMe(9,5)); PC(20:4(6E,8Z,11Z,14Z)-OH(5S)/P-16:0); PC(20:4(6E,8Z,11Z,14Z)-OH(5S)/P-18:0); PC(20:4(6E,8Z,11Z,14Z)-OH(5S)/P-18:1(11Z)); PC(20:4(6E,8Z,11Z,14Z)-OH(5S)/P-18:1(9Z)); PC(20:4(6Z,8E,10E,14Z)-2OH(5S,12R)/14:0); PC(20:4(6Z,8E,10E,14Z)-2OH(5S,12R)/14:1(9Z)); PC(20:4(6Z,8E,10E,14Z)-2OH(5S,12R)/15:0); PC(20:4(6Z,8E,10E,14Z)-2OH(5S,12R)/16:0); PC(20:4(6Z,8E,10E,14Z)-2OH(5S,12R)/16:1(9Z)); PC(20:4(6Z,8E,10E,14Z)-2OH(5S,12R)/17:0); PC(20:4(6Z,8E,10E,14Z)-2OH(5S,12R)/18:0); PC(20:4(6Z,8E,10E,14Z)-2OH(5S,12R)/18:1(11Z)); PC(20:4(6Z,8E,10E,14Z)-2OH(5S,12R)/18:1(9Z)); PC(20:4(6Z,8E,10E,14Z)-2OH(5S,12R)/18:2(9Z,12Z)); PC(20:4(6Z,8E,10E,14Z)-2OH(5S,12R)/18:3(6Z,9Z,12Z)); PC(20:4(6Z,8E,10E,14Z)-2OH(5S,12R)/18:3(9Z,12Z,15Z)); PC(20:4(6Z,8E,10E,14Z)-2OH(5S,12R)/18:4(6Z,9Z,12Z,15Z)); PC(20:4(6Z,8E,10E,14Z)-2OH(5S,12R)/20:0); PC(20:4(6Z,8E,10E,14Z)-2OH(5S,12R)/20:1(11Z)); PC(20:4(6Z,8E,10E,14Z)-2OH(5S,12R)/20:2(11Z,14Z)); PC(20:4(6Z,8E,10E,14Z)-2OH(5S,12R)/20:3(5Z,8Z,11Z)); PC(20:4(6Z,8E,10E,14Z)-2OH(5S,12R)/20:3(8Z,11Z,14Z)); PC(20:4(6Z,8E,10E,14Z)-2OH(5S,12R)/20:4(5Z,8Z,11Z,14Z)); PC(20:4(6Z,8E,10E,14Z)-2OH(5S,12R)/20:4(8Z,11Z,14Z,17Z)); PC(20:4(6Z,8E,10E,14Z)-2OH(5S,12R)/20:5(5Z,8Z,11Z,14Z,17Z)); PC(20:4(6Z,8E,10E,14Z)-2OH(5S,12R)/22:0); PC(20:4(6Z,8E,10E,14Z)-2OH(5S,12R)/22:1(13Z)); PC(20:4(6Z,8E,10E,14Z)-2OH(5S,12R)/22:2(13Z,16Z)); PC(20:4(6Z,8E,10E,14Z)-2OH(5S,12R)/22:3(10Z,13Z,16Z)); PC(20:4(6Z,8E,10E,14Z)-2OH(5S,12R)/22:4(7Z,10Z,13Z,16Z)); PC(20:4(6Z,8E,10E,14Z)-2OH(5S,12R)/22:5(4Z,7Z,10Z,13Z,16Z)); PC(20:4(6Z,8E,10E,14Z)-2OH(5S,12R)/22:5(7Z,10Z,13Z,16Z,19Z)); PC(20:4(6Z,8E,10E,14Z)-2OH(5S,12R)/22:6(4Z,7Z,10Z,13Z,16Z,19Z)); PC(20:4(6Z,8E,10E,14Z)-2OH(5S,12R)/24:0); PC(20:4(6Z,8E,10E,14Z)-2OH(5S,12R)/24:1(15Z)); PC(20:4(6Z,8E,10E,14Z)-2OH(5S,12R)/2:0); PC(20:4(6Z,8E,10E,14Z)-2OH(5S,12R)/DiMe(11,3)); PC(20:4(6Z,8E,10E,14Z)-2OH(5S,12R)/DiMe(11,5)); PC(20:4(6Z,8E,10E,14Z)-2OH(5S,12R)/DiMe(13,5)); PC(20:4(6Z,8E,10E,14Z)-2OH(5S,12R)/DiMe(9,3)); PC(20:4(6Z,8E,10E,14Z)-2OH(5S,12R)/DiMe(9,5)); PC(20:4(6Z,8E,10E,14Z)-2OH(5S,12R)/P-16:0); PC(20:4(6Z,8E,10E,14Z)-2OH(5S,12R)/P-18:0); PC(20:4(6Z,8E,10E,14Z)-2OH(5S,12R)/P-18:1(11Z)); PC(20:4(6Z,8E,10E,14Z)-2OH(5S,12R)/P-18:1(9Z)); PC(20:4(7E,9E,11Z,13E)-3OH(5S,6R,15S)/14:0); PC(20:4(7E,9E,11Z,13E)-3OH(5S,6R,15S)/14:1(9Z)); PC(20:4(7E,9E,11Z,13E)-3OH(5S,6R,15S)/15:0); PC(20:4(7E,9E,11Z,13E)-3OH(5S,6R,15S)/16:0); PC(20:4(7E,9E,11Z,13E)-3OH(5S,6R,15S)/16:1(9Z)); PC(20:4(7E,9E,11Z,13E)-3OH(5S,6R,15S)/17:0); PC(20:4(7E,9E,11Z,13E)-3OH(5S,6R,15S)/18:0); PC(20:4(7E,9E,11Z,13E)-3OH(5S,6R,15S)/18:1(11Z)); PC(20:4(7E,9E,11Z,13E)-3OH(5S,6R,15S)/18:1(9Z)); PC(20:4(7E,9E,11Z,13E)-3OH(5S,6R,15S)/18:2(9Z,12Z)); PC(20:4(7E,9E,11Z,13E)-3OH(5S,6R,15S)/18:3(6Z,9Z,12Z)); PC(20:4(7E,9E,11Z,13E)-3OH(5S,6R,15S)/18:3(9Z,12Z,15Z)); PC(20:4(7E,9E,11Z,13E)-3OH(5S,6R,15S)/18:4(6Z,9Z,12Z,15Z)); PC(20:4(7E,9E,11Z,13E)-3OH(5S,6R,15S)/20:0); PC(20:4(7E,9E,11Z,13E)-3OH(5S,6R,15S)/20:1(11Z)); PC(20:4(7E,9E,11Z,13E)-3OH(5S,6R,15S)/20:2(11Z,14Z)); PC(20:4(7E,9E,11Z,13E)-3OH(5S,6R,15S)/20:3(5Z,8Z,11Z)); PC(20:4(7E,9E,11Z,13E)-3OH(5S,6R,15S)/20:3(8Z,11Z,14Z)); PC(20:4(7E,9E,11Z,13E)-3OH(5S,6R,15S)/20:4(5Z,8Z,11Z,14Z)); PC(20:4(7E,9E,11Z,13E)-3OH(5S,6R,15S)/20:4(8Z,11Z,14Z,17Z)); PC(20:4(7E,9E,11Z,13E)-3OH(5S,6R,15S)/20:5(5Z,8Z,11Z,14Z,17Z)); PC(20:4(7E,9E,11Z,13E)-3OH(5S,6R,15S)/22:0); PC(20:4(7E,9E,11Z,13E)-3OH(5S,6R,15S)/22:1(13Z)); PC(20:4(7E,9E,11Z,13E)-3OH(5S,6R,15S)/22:2(13Z,16Z)); PC(20:4(7E,9E,11Z,13E)-3OH(5S,6R,15S)/22:3(10Z,13Z,16Z)); PC(20:4(7E,9E,11Z,13E)-3OH(5S,6R,15S)/22:4(7Z,10Z,13Z,16Z)); PC(20:4(7E,9E,11Z,13E)-3OH(5S,6R,15S)/22:5(4Z,7Z,10Z,13Z,16Z)); PC(20:4(7E,9E,11Z,13E)-3OH(5S,6R,15S)/22:5(7Z,10Z,13Z,16Z,19Z)); PC(20:4(7E,9E,11Z,13E)-3OH(5S,6R,15S)/22:6(4Z,7Z,10Z,13Z,16Z,19Z)); PC(20:4(7E,9E,11Z,13E)-3OH(5S,6R,15S)/24:0); PC(20:4(7E,9E,11Z,13E)-3OH(5S,6R,15S)/24:1(15Z)); PC(20:4(7E,9E,11Z,13E)-3OH(5S,6R,15S)/2:0); PC(20:4(7E,9E,11Z,13E)-3OH(5S,6R,15S)/DiMe(11,3)); PC(20:4(7E,9E,11Z,13E)-3OH(5S,6R,15S)/DiMe(11,5)); PC(20:4(7E,9E,11Z,13E)-3OH(5S,6R,15S)/DiMe(13,5)); PC(20:4(7E,9E,11Z,13E)-3OH(5S,6R,15S)/DiMe(9,3)); PC(20:4(7E,9E,11Z,13E)-3OH(5S,6R,15S)/DiMe(9,5)); PC(20:4(7E,9E,11Z,13E)-3OH(5S,6R,15S)/P-16:0); PC(20:4(7E,9E,11Z,13E)-3OH(5S,6R,15S)/P-18:0); PC(20:4(7E,9E,11Z,13E)-3OH(5S,6R,15S)/P-18:1(11Z)); PC(20:4(7E,9E,11Z,13E)-3OH(5S,6R,15S)/P-18:1(9Z)); PC(20:4(8Z,11Z,14Z,17Z)-2OH(5S,6R)/14:0); PC(20:4(8Z,11Z,14Z,17Z)-2OH(5S,6R)/14:1(9Z)); PC(20:4(8Z,11Z,14Z,17Z)-2OH(5S,6R)/15:0); PC(20:4(8Z,11Z,14Z,17Z)-2OH(5S,6R)/16:0); PC(20:4(8Z,11Z,14Z,17Z)-2OH(5S,6R)/16:1(9Z)); PC(20:4(8Z,11Z,14Z,17Z)-2OH(5S,6R)/17:0); PC(20:4(8Z,11Z,14Z,17Z)-2OH(5S,6R)/18:0); PC(20:4(8Z,11Z,14Z,17Z)-2OH(5S,6R)/18:1(11Z)); PC(20:4(8Z,11Z,14Z,17Z)-2OH(5S,6R)/18:1(9Z)); PC(20:4(8Z,11Z,14Z,17Z)-2OH(5S,6R)/18:2(9Z,12Z)); PC(20:4(8Z,11Z,14Z,17Z)-2OH(5S,6R)/18:3(6Z,9Z,12Z)); PC(20:4(8Z,11Z,14Z,17Z)-2OH(5S,6R)/18:3(9Z,12Z,15Z)); PC(20:4(8Z,11Z,14Z,17Z)-2OH(5S,6R)/18:4(6Z,9Z,12Z,15Z)); PC(20:4(8Z,11Z,14Z,17Z)-2OH(5S,6R)/20:0); PC(20:4(8Z,11Z,14Z,17Z)-2OH(5S,6R)/20:1(11Z)); PC(20:4(8Z,11Z,14Z,17Z)-2OH(5S,6R)/20:2(11Z,14Z)); PC(20:4(8Z,11Z,14Z,17Z)-2OH(5S,6R)/20:3(5Z,8Z,11Z)); PC(20:4(8Z,11Z,14Z,17Z)-2OH(5S,6R)/20:3(8Z,11Z,14Z)); PC(20:4(8Z,11Z,14Z,17Z)-2OH(5S,6R)/20:4(5Z,8Z,11Z,14Z)); PC(20:4(8Z,11Z,14Z,17Z)-2OH(5S,6R)/20:4(8Z,11Z,14Z,17Z)); PC(20:4(8Z,11Z,14Z,17Z)-2OH(5S,6R)/20:5(5Z,8Z,11Z,14Z,17Z)); PC(20:4(8Z,11Z,14Z,17Z)-2OH(5S,6R)/22:0); PC(20:4(8Z,11Z,14Z,17Z)-2OH(5S,6R)/22:1(13Z)); PC(20:4(8Z,11Z,14Z,17Z)-2OH(5S,6R)/22:2(13Z,16Z)); PC(20:4(8Z,11Z,14Z,17Z)-2OH(5S,6R)/22:3(10Z,13Z,16Z)); PC(20:4(8Z,11Z,14Z,17Z)-2OH(5S,6R)/22:4(7Z,10Z,13Z,16Z)); PC(20:4(8Z,11Z,14Z,17Z)-2OH(5S,6R)/22:5(4Z,7Z,10Z,13Z,16Z)); PC(20:4(8Z,11Z,14Z,17Z)-2OH(5S,6R)/22:5(7Z,10Z,13Z,16Z,19Z)); PC(20:4(8Z,11Z,14Z,17Z)-2OH(5S,6R)/22:6(4Z,7Z,10Z,13Z,16Z,19Z)); PC(20:4(8Z,11Z,14Z,17Z)-2OH(5S,6R)/24:0); PC(20:4(8Z,11Z,14Z,17Z)-2OH(5S,6R)/24:1(15Z)); PC(20:4(8Z,11Z,14Z,17Z)-2OH(5S,6R)/2:0); PC(20:4(8Z,11Z,14Z,17Z)-2OH(5S,6R)/DiMe(11,3)); PC(20:4(8Z,11Z,14Z,17Z)-2OH(5S,6R)/DiMe(11,5)); PC(20:4(8Z,11Z,14Z,17Z)-2OH(5S,6R)/DiMe(13,5)); PC(20:4(8Z,11Z,14Z,17Z)-2OH(5S,6R)/DiMe(9,3)); PC(20:4(8Z,11Z,14Z,17Z)-2OH(5S,6R)/DiMe(9,5)); PC(20:4(8Z,11Z,14Z,17Z)-2OH(5S,6R)/P-16:0); PC(20:4(8Z,11Z,14Z,17Z)-2OH(5S,6R)/P-18:0); PC(20:4(8Z,11Z,14Z,17Z)-2OH(5S,6R)/P-18:1(11Z)); PC(20:4(8Z,11Z,14Z,17Z)-2OH(5S,6R)/P-18:1(9Z)); PC(20:4(8Z,11Z,14Z,17Z)/18:1(12Z)-2OH(9,10)); PC(20:4(8Z,11Z,14Z,17Z)/18:1(12Z)-O(9S,10R)); PC(20:4(8Z,11Z,14Z,17Z)/18:1(9Z)-O(12,13)); PC(20:4(8Z,11Z,14Z,17Z)/18:2(10E,12Z)+=O(9)); PC(20:4(8Z,11Z,14Z,17Z)/18:2(9Z,11E)+=O(13)); PC(20:4(8Z,11Z,14Z,17Z)/18:3(10,12,15)-OH(9)); PC(20:4(8Z,11Z,14Z,17Z)/18:3(9,11,15)-OH(13)); PC(20:4(8Z,11Z,14Z,17Z)/20:3(5Z,11Z,14Z)-O(8,9)); PC(20:4(8Z,11Z,14Z,17Z)/20:3(5Z,8Z,11Z)-O(14R,15S)); PC(20:4(8Z,11Z,14Z,17Z)/20:3(5Z,8Z,14Z)-O(11S,12R)); PC(20:4(8Z,11Z,14Z,17Z)/20:3(6,8,11)-OH(5)); PC(20:4(8Z,11Z,14Z,17Z)/20:3(8Z,11Z,14Z)-2OH(5,6)); PC(20:4(8Z,11Z,14Z,17Z)/20:3(8Z,11Z,14Z)-O(5,6)); PC(20:4(8Z,11Z,14Z,17Z)/20:4(5E,8Z,12Z,14Z)-OH(11R)); PC(20:4(8Z,11Z,14Z,17Z)/20:4(5Z,7E,11Z,14Z)-OH(9)); PC(20:4(8Z,11Z,14Z,17Z)/20:4(5Z,8Z,10E,14Z)-OH(12S)); PC(20:4(8Z,11Z,14Z,17Z)/20:4(5Z,8Z,11Z,13E)+=O(15)); PC(20:4(8Z,11Z,14Z,17Z)/20:4(5Z,8Z,11Z,13E)-OH(15S)); PC(20:4(8Z,11Z,14Z,17Z)/20:4(5Z,8Z,11Z,14Z)-OH(16R)); PC(20:4(8Z,11Z,14Z,17Z)/20:4(5Z,8Z,11Z,14Z)-OH(17)); PC(20:4(8Z,11Z,14Z,17Z)/20:4(5Z,8Z,11Z,14Z)-OH(18R)); PC(20:4(8Z,11Z,14Z,17Z)/20:4(5Z,8Z,11Z,14Z)-OH(19S)); PC(20:4(8Z,11Z,14Z,17Z)/20:4(5Z,8Z,11Z,14Z)-OH(20)); PC(20:4(8Z,11Z,14Z,17Z)/20:4(6E,8Z,11Z,13E)-2OH(5S,15S)); PC(20:4(8Z,11Z,14Z,17Z)/20:4(6E,8Z,11Z,14Z)+=O(5)); PC(20:4(8Z,11Z,14Z,17Z)/20:4(6E,8Z,11Z,14Z)-OH(5S)); PC(20:4(8Z,11Z,14Z,17Z)/20:4(6Z,8E,10E,14Z)-2OH(5S,12R)); PC(20:4(8Z,11Z,14Z,17Z)/20:4(7E,9E,11Z,13E)-3OH(5S,6R,15S)); PC(20:4(8Z,11Z,14Z,17Z)/20:4(8Z,11Z,14Z,17Z)-2OH(5S,6R)); PC(20:4(8Z,11Z,14Z,17Z)/20:5(5Z,8Z,10E,14Z,17Z)-OH(12)); PC(20:4(8Z,11Z,14Z,17Z)/20:5(5Z,8Z,11Z,14Z,16E)-OH(18)); PC(20:4(8Z,11Z,14Z,17Z)/20:5(5Z,8Z,11Z,14Z,16E)-OH(18R)); PC(20:4(8Z,11Z,14Z,17Z)/20:5(6E,8Z,11Z,14Z,17Z)-OH(5)); PC(20:4(8Z,11Z,14Z,17Z)/20:5(7Z,9Z,11E,13E,17Z)-3OH(5,6,15)); PC(20:4(8Z,11Z,14Z,17Z)/22:5(4Z,7Z,10Z,13Z,19Z)-O(16,17)); PC(20:4(8Z,11Z,14Z,17Z)/22:6(4Z,7Z,10Z,12E,16Z,19Z)-OH(14)); PC(20:4(8Z,11Z,14Z,17Z)/22:6(4Z,7Z,10Z,13E,15E,19Z)-OH(17)); PC(20:4(8Z,11Z,14Z,17Z)/22:6(4Z,7Z,11E,13Z,15E,19Z)-2OH(10S,17)); PC(20:4(8Z,11Z,14Z,17Z)/22:6(4Z,8Z,10Z,13Z,16Z,19Z)-OH(7)); PC(20:4(8Z,11Z,14Z,17Z)/22:6(5Z,7Z,10Z,13Z,16Z,19Z)-OH(4)); PC(20:4(8Z,11Z,14Z,17Z)/22:6(5Z,8E,10Z,13Z,15E,19Z)-2OH(7S, 17S)); PC(20:4(8Z,11Z,14Z,17Z)/5-iso PGF2VI); PC(20:4(8Z,11Z,14Z,17Z)/6 keto-PGF1alpha); PC(20:4(8Z,11Z,14Z,17Z)/LTE4); PC(20:4(8Z,11Z,14Z,17Z)/PGD1); PC(20:4(8Z,11Z,14Z,17Z)/PGD2); PC(20:4(8Z,11Z,14Z,17Z)/PGE1); PC(20:4(8Z,11Z,14Z,17Z)/PGE2); PC(20:4(8Z,11Z,14Z,17Z)/PGF1alpha); PC(20:4(8Z,11Z,14Z,17Z)/PGF2alpha); PC(20:4(8Z,11Z,14Z,17Z)/PGJ2); PC(20:4(8Z,11Z,14Z,17Z)/TXB2); PC(20:5(5Z,8Z,10E,14Z,17Z)-OH(12)/14:0); PC(20:5(5Z,8Z,10E,14Z,17Z)-OH(12)/14:1(9Z)); PC(20:5(5Z,8Z,10E,14Z,17Z)-OH(12)/15:0); PC(20:5(5Z,8Z,10E,14Z,17Z)-OH(12)/16:0); PC(20:5(5Z,8Z,10E,14Z,17Z)-OH(12)/16:1(9Z)); PC(20:5(5Z,8Z,10E,14Z,17Z)-OH(12)/17:0); PC(20:5(5Z,8Z,10E,14Z,17Z)-OH(12)/18:0); PC(20:5(5Z,8Z,10E,14Z,17Z)-OH(12)/18:1(11Z)); PC(20:5(5Z,8Z,10E,14Z,17Z)-OH(12)/18:1(9Z)); PC(20:5(5Z,8Z,10E,14Z,17Z)-OH(12)/18:2(9Z,12Z)); PC(20:5(5Z,8Z,10E,14Z,17Z)-OH(12)/18:3(6Z,9Z,12Z)); PC(20:5(5Z,8Z,10E,14Z,17Z)-OH(12)/18:3(9Z,12Z,15Z)); PC(20:5(5Z,8Z,10E,14Z,17Z)-OH(12)/18:4(6Z,9Z,12Z,15Z)); PC(20:5(5Z,8Z,10E,14Z,17Z)-OH(12)/20:0); PC(20:5(5Z,8Z,10E,14Z,17Z)-OH(12)/20:1(11Z)); PC(20:5(5Z,8Z,10E,14Z,17Z)-OH(12)/20:2(11Z,14Z)); PC(20:5(5Z,8Z,10E,14Z,17Z)-OH(12)/20:3(5Z,8Z,11Z)); PC(20:5(5Z,8Z,10E,14Z,17Z)-OH(12)/20:3(8Z,11Z,14Z)); PC(20:5(5Z,8Z,10E,14Z,17Z)-OH(12)/20:4(5Z,8Z,11Z,14Z)); PC(20:5(5Z,8Z,10E,14Z,17Z)-OH(12)/20:4(8Z,11Z,14Z,17Z)); PC(20:5(5Z,8Z,10E,14Z,17Z)-OH(12)/20:5(5Z,8Z,11Z,14Z,17Z)); PC(20:5(5Z,8Z,10E,14Z,17Z)-OH(12)/22:0); PC(20:5(5Z,8Z,10E,14Z,17Z)-OH(12)/22:1(13Z)); PC(20:5(5Z,8Z,10E,14Z,17Z)-OH(12)/22:2(13Z,16Z)); PC(20:5(5Z,8Z,10E,14Z,17Z)-OH(12)/22:3(10Z,13Z,16Z)); PC(20:5(5Z,8Z,10E,14Z,17Z)-OH(12)/22:4(7Z,10Z,13Z,16Z)); PC(20:5(5Z,8Z,10E,14Z,17Z)-OH(12)/22:5(4Z,7Z,10Z,13Z,16Z)); PC(20:5(5Z,8Z,10E,14Z,17Z)-OH(12)/22:5(7Z,10Z,13Z,16Z,19Z)); PC(20:5(5Z,8Z,10E,14Z,17Z)-OH(12)/22:6(4Z,7Z,10Z,13Z,16Z,19Z)); PC(20:5(5Z,8Z,10E,14Z,17Z)-OH(12)/24:0); PC(20:5(5Z,8Z,10E,14Z,17Z)-OH(12)/24:1(15Z)); PC(20:5(5Z,8Z,10E,14Z,17Z)-OH(12)/2:0); PC(20:5(5Z,8Z,10E,14Z,17Z)-OH(12)/DiMe(11,3)); PC(20:5(5Z,8Z,10E,14Z,17Z)-OH(12)/DiMe(11,5)); PC(20:5(5Z,8Z,10E,14Z,17Z)-OH(12)/DiMe(13,5)); PC(20:5(5Z,8Z,10E,14Z,17Z)-OH(12)/DiMe(9,3)); PC(20:5(5Z,8Z,10E,14Z,17Z)-OH(12)/DiMe(9,5)); PC(20:5(5Z,8Z,10E,14Z,17Z)-OH(12)/P-16:0); PC(20:5(5Z,8Z,10E,14Z,17Z)-OH(12)/P-18:0); PC(20:5(5Z,8Z,10E,14Z,17Z)-OH(12)/P-18:1(11Z)); PC(20:5(5Z,8Z,10E,14Z,17Z)-OH(12)/P-18:1(9Z)); PC(20:5(5Z,8Z,11Z,14Z,16E)-OH(18)/14:0); PC(20:5(5Z,8Z,11Z,14Z,16E)-OH(18)/14:1(9Z)); PC(20:5(5Z,8Z,11Z,14Z,16E)-OH(18)/15:0); PC(20:5(5Z,8Z,11Z,14Z,16E)-OH(18)/16:0); PC(20:5(5Z,8Z,11Z,14Z,16E)-OH(18)/16:1(9Z)); PC(20:5(5Z,8Z,11Z,14Z,16E)-OH(18)/17:0); PC(20:5(5Z,8Z,11Z,14Z,16E)-OH(18)/18:0); PC(20:5(5Z,8Z,11Z,14Z,16E)-OH(18)/18:1(11Z)); PC(20:5(5Z,8Z,11Z,14Z,16E)-OH(18)/18:1(9Z)); PC(20:5(5Z,8Z,11Z,14Z,16E)-OH(18)/18:2(9Z,12Z)); PC(20:5(5Z,8Z,11Z,14Z,16E)-OH(18)/18:3(6Z,9Z,12Z)); PC(20:5(5Z,8Z,11Z,14Z,16E)-OH(18)/18:3(9Z,12Z,15Z)); PC(20:5(5Z,8Z,11Z,14Z,16E)-OH(18)/18:4(6Z,9Z,12Z,15Z)); PC(20:5(5Z,8Z,11Z,14Z,16E)-OH(18)/20:0); PC(20:5(5Z,8Z,11Z,14Z,16E)-OH(18)/20:1(11Z)); PC(20:5(5Z,8Z,11Z,14Z,16E)-OH(18)/20:2(11Z,14Z)); PC(20:5(5Z,8Z,11Z,14Z,16E)-OH(18)/20:3(5Z,8Z,11Z)); PC(20:5(5Z,8Z,11Z,14Z,16E)-OH(18)/20:3(8Z,11Z,14Z)); PC(20:5(5Z,8Z,11Z,14Z,16E)-OH(18)/20:4(5Z,8Z,11Z,14Z)); PC(20:5(5Z,8Z,11Z,14Z,16E)-OH(18)/20:4(8Z,11Z,14Z,17Z)); PC(20:5(5Z,8Z,11Z,14Z,16E)-OH(18)/20:5(5Z,8Z,11Z,14Z,17Z)); PC(20:5(5Z,8Z,11Z,14Z,16E)-OH(18)/22:0); PC(20:5(5Z,8Z,11Z,14Z,16E)-OH(18)/22:1(13Z)); PC(20:5(5Z,8Z,11Z,14Z,16E)-OH(18)/22:2(13Z,16Z)); PC(20:5(5Z,8Z,11Z,14Z,16E)-OH(18)/22:3(10Z,13Z,16Z)); PC(20:5(5Z,8Z,11Z,14Z,16E)-OH(18)/22:4(7Z,10Z,13Z,16Z)); PC(20:5(5Z,8Z,11Z,14Z,16E)-OH(18)/22:5(4Z,7Z,10Z,13Z,16Z)); PC(20:5(5Z,8Z,11Z,14Z,16E)-OH(18)/22:5(7Z,10Z,13Z,16Z,19Z)); PC(20:5(5Z,8Z,11Z,14Z,16E)-OH(18)/22:6(4Z,7Z,10Z,13Z,16Z,19Z)); PC(20:5(5Z,8Z,11Z,14Z,16E)-OH(18)/24:0); PC(20:5(5Z,8Z,11Z,14Z,16E)-OH(18)/24:1(15Z)); PC(20:5(5Z,8Z,11Z,14Z,16E)-OH(18)/2:0); PC(20:5(5Z,8Z,11Z,14Z,16E)-OH(18)/DiMe(11,3)); PC(20:5(5Z,8Z,11Z,14Z,16E)-OH(18)/DiMe(11,5)); PC(20:5(5Z,8Z,11Z,14Z,16E)-OH(18)/DiMe(13,5)); PC(20:5(5Z,8Z,11Z,14Z,16E)-OH(18)/DiMe(9,3)); PC(20:5(5Z,8Z,11Z,14Z,16E)-OH(18)/DiMe(9,5)); PC(20:5(5Z,8Z,11Z,14Z,16E)-OH(18)/P-16:0); PC(20:5(5Z,8Z,11Z,14Z,16E)-OH(18)/P-18:0); PC(20:5(5Z,8Z,11Z,14Z,16E)-OH(18)/P-18:1(11Z)); PC(20:5(5Z,8Z,11Z,14Z,16E)-OH(18)/P-18:1(9Z)); PC(20:5(5Z,8Z,11Z,14Z,16E)-OH(18R)/14:0); PC(20:5(5Z,8Z,11Z,14Z,16E)-OH(18R)/14:1(9Z)); PC(20:5(5Z,8Z,11Z,14Z,16E)-OH(18R)/15:0); PC(20:5(5Z,8Z,11Z,14Z,16E)-OH(18R)/16:0); PC(20:5(5Z,8Z,11Z,14Z,16E)-OH(18R)/16:1(9Z)); PC(20:5(5Z,8Z,11Z,14Z,16E)-OH(18R)/17:0); PC(20:5(5Z,8Z,11Z,14Z,16E)-OH(18R)/18:0); PC(20:5(5Z,8Z,11Z,14Z,16E)-OH(18R)/18:1(11Z)); PC(20:5(5Z,8Z,11Z,14Z,16E)-OH(18R)/18:1(9Z)); PC(20:5(5Z,8Z,11Z,14Z,16E)-OH(18R)/18:2(9Z,12Z)); PC(20:5(5Z,8Z,11Z,14Z,16E)-OH(18R)/18:3(6Z,9Z,12Z)); PC(20:5(5Z,8Z,11Z,14Z,16E)-OH(18R)/18:3(9Z,12Z,15Z)); PC(20:5(5Z,8Z,11Z,14Z,16E)-OH(18R)/18:4(6Z,9Z,12Z,15Z)); PC(20:5(5Z,8Z,11Z,14Z,16E)-OH(18R)/20:0); PC(20:5(5Z,8Z,11Z,14Z,16E)-OH(18R)/20:1(11Z)); PC(20:5(5Z,8Z,11Z,14Z,16E)-OH(18R)/20:2(11Z,14Z)); PC(20:5(5Z,8Z,11Z,14Z,16E)-OH(18R)/20:3(5Z,8Z,11Z)); PC(20:5(5Z,8Z,11Z,14Z,16E)-OH(18R)/20:3(8Z,11Z,14Z)); PC(20:5(5Z,8Z,11Z,14Z,16E)-OH(18R)/20:4(5Z,8Z,11Z,14Z)); PC(20:5(5Z,8Z,11Z,14Z,16E)-OH(18R)/20:4(8Z,11Z,14Z,17Z)); PC(20:5(5Z,8Z,11Z,14Z,16E)-OH(18R)/20:5(5Z,8Z,11Z,14Z,17Z)); PC(20:5(5Z,8Z,11Z,14Z,16E)-OH(18R)/22:0); PC(20:5(5Z,8Z,11Z,14Z,16E)-OH(18R)/22:1(13Z)); PC(20:5(5Z,8Z,11Z,14Z,16E)-OH(18R)/22:2(13Z,16Z)); PC(20:5(5Z,8Z,11Z,14Z,16E)-OH(18R)/22:3(10Z,13Z,16Z)); PC(20:5(5Z,8Z,11Z,14Z,16E)-OH(18R)/22:4(7Z,10Z,13Z,16Z)); PC(20:5(5Z,8Z,11Z,14Z,16E)-OH(18R)/22:5(4Z,7Z,10Z,13Z,16Z)); PC(20:5(5Z,8Z,11Z,14Z,16E)-OH(18R)/22:5(7Z,10Z,13Z,16Z,19Z)); PC(20:5(5Z,8Z,11Z,14Z,16E)-OH(18R)/22:6(4Z,7Z,10Z,13Z,16Z,19Z)); PC(20:5(5Z,8Z,11Z,14Z,16E)-OH(18R)/24:0); PC(20:5(5Z,8Z,11Z,14Z,16E)-OH(18R)/24:1(15Z)); PC(20:5(5Z,8Z,11Z,14Z,16E)-OH(18R)/2:0); PC(20:5(5Z,8Z,11Z,14Z,16E)-OH(18R)/DiMe(11,3)); PC(20:5(5Z,8Z,11Z,14Z,16E)-OH(18R)/DiMe(11,5)); PC(20:5(5Z,8Z,11Z,14Z,16E)-OH(18R)/DiMe(13,5)); PC(20:5(5Z,8Z,11Z,14Z,16E)-OH(18R)/DiMe(9,3)); PC(20:5(5Z,8Z,11Z,14Z,16E)-OH(18R)/DiMe(9,5)); PC(20:5(5Z,8Z,11Z,14Z,16E)-OH(18R)/P-16:0); PC(20:5(5Z,8Z,11Z,14Z,16E)-OH(18R)/P-18:0); PC(20:5(5Z,8Z,11Z,14Z,16E)-OH(18R)/P-18:1(11Z)); PC(20:5(5Z,8Z,11Z,14Z,16E)-OH(18R)/P-18:1(9Z)); PC(20:5(5Z,8Z,11Z,14Z,17Z)/18:1(12Z)-2OH(9,10)); PC(20:5(5Z,8Z,11Z,14Z,17Z)/18:1(12Z)-O(9S,10R)); PC(20:5(5Z,8Z,11Z,14Z,17Z)/18:1(9Z)-O(12,13)); PC(20:5(5Z,8Z,11Z,14Z,17Z)/18:2(10E,12Z)+=O(9)); PC(20:5(5Z,8Z,11Z,14Z,17Z)/18:2(9Z,11E)+=O(13)); PC(20:5(5Z,8Z,11Z,14Z,17Z)/18:3(10,12,15)-OH(9)); PC(20:5(5Z,8Z,11Z,14Z,17Z)/18:3(9,11,15)-OH(13)); PC(20:5(5Z,8Z,11Z,14Z,17Z)/20:3(5Z,11Z,14Z)-O(8,9)); PC(20:5(5Z,8Z,11Z,14Z,17Z)/20:3(5Z,8Z,11Z)-O(14R,15S)); PC(20:5(5Z,8Z,11Z,14Z,17Z)/20:3(5Z,8Z,14Z)-O(11S,12R)); PC(20:5(5Z,8Z,11Z,14Z,17Z)/20:3(6,8,11)-OH(5)); PC(20:5(5Z,8Z,11Z,14Z,17Z)/20:3(8Z,11Z,14Z)-2OH(5,6)); PC(20:5(5Z,8Z,11Z,14Z,17Z)/20:3(8Z,11Z,14Z)-O(5,6)); PC(20:5(5Z,8Z,11Z,14Z,17Z)/20:4(5E,8Z,12Z,14Z)-OH(11R)); PC(20:5(5Z,8Z,11Z,14Z,17Z)/20:4(5Z,7E,11Z,14Z)-OH(9)); PC(20:5(5Z,8Z,11Z,14Z,17Z)/20:4(5Z,8Z,10E,14Z)-OH(12S)); PC(20:5(5Z,8Z,11Z,14Z,17Z)/20:4(5Z,8Z,11Z,13E)+=O(15)); PC(20:5(5Z,8Z,11Z,14Z,17Z)/20:4(5Z,8Z,11Z,13E)-OH(15S)); PC(20:5(5Z,8Z,11Z,14Z,17Z)/20:4(5Z,8Z,11Z,14Z)-OH(16R)); PC(20:5(5Z,8Z,11Z,14Z,17Z)/20:4(5Z,8Z,11Z,14Z)-OH(17)); PC(20:5(5Z,8Z,11Z,14Z,17Z)/20:4(5Z,8Z,11Z,14Z)-OH(18R)); PC(20:5(5Z,8Z,11Z,14Z,17Z)/20:4(5Z,8Z,11Z,14Z)-OH(19S)); PC(20:5(5Z,8Z,11Z,14Z,17Z)/20:4(5Z,8Z,11Z,14Z)-OH(20)); PC(20:5(5Z,8Z,11Z,14Z,17Z)/20:4(6E,8Z,11Z,13E)-2OH(5S,15S)); PC(20:5(5Z,8Z,11Z,14Z,17Z)/20:4(6E,8Z,11Z,14Z)+=O(5)); PC(20:5(5Z,8Z,11Z,14Z,17Z)/20:4(6E,8Z,11Z,14Z)-OH(5S)); PC(20:5(5Z,8Z,11Z,14Z,17Z)/20:4(6Z,8E,10E,14Z)-2OH(5S,12R)); PC(20:5(5Z,8Z,11Z,14Z,17Z)/20:4(7E,9E,11Z,13E)-3OH(5S,6R,15S)); PC(20:5(5Z,8Z,11Z,14Z,17Z)/20:4(8Z,11Z,14Z,17Z)-2OH(5S,6R)); PC(20:5(5Z,8Z,11Z,14Z,17Z)/20:5(5Z,8Z,10E,14Z,17Z)-OH(12)); PC(20:5(5Z,8Z,11Z,14Z,17Z)/20:5(5Z,8Z,11Z,14Z,16E)-OH(18)); PC(20:5(5Z,8Z,11Z,14Z,17Z)/20:5(5Z,8Z,11Z,14Z,16E)-OH(18R)); PC(20:5(5Z,8Z,11Z,14Z,17Z)/20:5(6E,8Z,11Z,14Z,17Z)-OH(5)); PC(20:5(5Z,8Z,11Z,14Z,17Z)/20:5(7Z,9Z,11E,13E,17Z)-3OH(5,6,15)); PC(20:5(5Z,8Z,11Z,14Z,17Z)/22:5(4Z,7Z,10Z,13Z,19Z)-O(16,17)); PC(20:5(5Z,8Z,11Z,14Z,17Z)/22:6(4Z,7Z,10Z,12E,16Z,19Z)-OH(14)); PC(20:5(5Z,8Z,11Z,14Z,17Z)/22:6(4Z,7Z,10Z,13E,15E,19Z)-OH(17)); PC(20:5(5Z,8Z,11Z,14Z,17Z)/22:6(4Z,7Z,11E,13Z,15E,19Z)-2OH(10S,17)); PC(20:5(5Z,8Z,11Z,14Z,17Z)/22:6(4Z,8Z,10Z,13Z,16Z,19Z)-OH(7)); PC(20:5(5Z,8Z,11Z,14Z,17Z)/22:6(5Z,7Z,10Z,13Z,16Z,19Z)-OH(4)); PC(20:5(5Z,8Z,11Z,14Z,17Z)/22:6(5Z,8E,10Z,13Z,15E,19Z)-2OH(7S, 17S)); PC(20:5(5Z,8Z,11Z,14Z,17Z)/5-iso PGF2VI); PC(20:5(5Z,8Z,11Z,14Z,17Z)/6 keto-PGF1alpha); PC(20:5(5Z,8Z,11Z,14Z,17Z)/LTE4); PC(20:5(5Z,8Z,11Z,14Z,17Z)/PGD1); PC(20:5(5Z,8Z,11Z,14Z,17Z)/PGD2); PC(20:5(5Z,8Z,11Z,14Z,17Z)/PGE1); PC(20:5(5Z,8Z,11Z,14Z,17Z)/PGE2); PC(20:5(5Z,8Z,11Z,14Z,17Z)/PGF1alpha); PC(20:5(5Z,8Z,11Z,14Z,17Z)/PGF2alpha); PC(20:5(5Z,8Z,11Z,14Z,17Z)/PGJ2); PC(20:5(5Z,8Z,11Z,14Z,17Z)/TXB2); PC(20:5(6E,8Z,11Z,14Z,17Z)-OH(5)/14:0); PC(20:5(6E,8Z,11Z,14Z,17Z)-OH(5)/14:1(9Z)); PC(20:5(6E,8Z,11Z,14Z,17Z)-OH(5)/15:0); PC(20:5(6E,8Z,11Z,14Z,17Z)-OH(5)/16:0); PC(20:5(6E,8Z,11Z,14Z,17Z)-OH(5)/16:1(9Z)); PC(20:5(6E,8Z,11Z,14Z,17Z)-OH(5)/17:0); PC(20:5(6E,8Z,11Z,14Z,17Z)-OH(5)/18:0); PC(20:5(6E,8Z,11Z,14Z,17Z)-OH(5)/18:1(11Z)); PC(20:5(6E,8Z,11Z,14Z,17Z)-OH(5)/18:1(9Z)); PC(20:5(6E,8Z,11Z,14Z,17Z)-OH(5)/18:2(9Z,12Z)); PC(20:5(6E,8Z,11Z,14Z,17Z)-OH(5)/18:3(6Z,9Z,12Z)); PC(20:5(6E,8Z,11Z,14Z,17Z)-OH(5)/18:3(9Z,12Z,15Z)); PC(20:5(6E,8Z,11Z,14Z,17Z)-OH(5)/18:4(6Z,9Z,12Z,15Z)); PC(20:5(6E,8Z,11Z,14Z,17Z)-OH(5)/20:0); PC(20:5(6E,8Z,11Z,14Z,17Z)-OH(5)/20:1(11Z)); PC(20:5(6E,8Z,11Z,14Z,17Z)-OH(5)/20:2(11Z,14Z)); PC(20:5(6E,8Z,11Z,14Z,17Z)-OH(5)/20:3(5Z,8Z,11Z)); PC(20:5(6E,8Z,11Z,14Z,17Z)-OH(5)/20:3(8Z,11Z,14Z)); PC(20:5(6E,8Z,11Z,14Z,17Z)-OH(5)/20:4(5Z,8Z,11Z,14Z)); PC(20:5(6E,8Z,11Z,14Z,17Z)-OH(5)/20:4(8Z,11Z,14Z,17Z)); PC(20:5(6E,8Z,11Z,14Z,17Z)-OH(5)/20:5(5Z,8Z,11Z,14Z,17Z)); PC(20:5(6E,8Z,11Z,14Z,17Z)-OH(5)/22:0); PC(20:5(6E,8Z,11Z,14Z,17Z)-OH(5)/22:1(13Z)); PC(20:5(6E,8Z,11Z,14Z,17Z)-OH(5)/22:2(13Z,16Z)); PC(20:5(6E,8Z,11Z,14Z,17Z)-OH(5)/22:3(10Z,13Z,16Z)); PC(20:5(6E,8Z,11Z,14Z,17Z)-OH(5)/22:4(7Z,10Z,13Z,16Z)); PC(20:5(6E,8Z,11Z,14Z,17Z)-OH(5)/22:5(4Z,7Z,10Z,13Z,16Z)); PC(20:5(6E,8Z,11Z,14Z,17Z)-OH(5)/22:5(7Z,10Z,13Z,16Z,19Z)); PC(20:5(6E,8Z,11Z,14Z,17Z)-OH(5)/22:6(4Z,7Z,10Z,13Z,16Z,19Z)); PC(20:5(6E,8Z,11Z,14Z,17Z)-OH(5)/24:0); PC(20:5(6E,8Z,11Z,14Z,17Z)-OH(5)/24:1(15Z)); PC(20:5(6E,8Z,11Z,14Z,17Z)-OH(5)/2:0); PC(20:5(6E,8Z,11Z,14Z,17Z)-OH(5)/DiMe(11,3)); PC(20:5(6E,8Z,11Z,14Z,17Z)-OH(5)/DiMe(11,5)); PC(20:5(6E,8Z,11Z,14Z,17Z)-OH(5)/DiMe(13,5)); PC(20:5(6E,8Z,11Z,14Z,17Z)-OH(5)/DiMe(9,3)); PC(20:5(6E,8Z,11Z,14Z,17Z)-OH(5)/DiMe(9,5)); PC(20:5(6E,8Z,11Z,14Z,17Z)-OH(5)/P-16:0); PC(20:5(6E,8Z,11Z,14Z,17Z)-OH(5)/P-18:0); PC(20:5(6E,8Z,11Z,14Z,17Z)-OH(5)/P-18:1(11Z)); PC(20:5(6E,8Z,11Z,14Z,17Z)-OH(5)/P-18:1(9Z)); PC(20:5(7Z,9Z,11E,13E,17Z)-3OH(5,6,15)/14:0); PC(20:5(7Z,9Z,11E,13E,17Z)-3OH(5,6,15)/14:1(9Z)); PC(20:5(7Z,9Z,11E,13E,17Z)-3OH(5,6,15)/15:0); PC(20:5(7Z,9Z,11E,13E,17Z)-3OH(5,6,15)/16:0); PC(20:5(7Z,9Z,11E,13E,17Z)-3OH(5,6,15)/16:1(9Z)); PC(20:5(7Z,9Z,11E,13E,17Z)-3OH(5,6,15)/17:0); PC(20:5(7Z,9Z,11E,13E,17Z)-3OH(5,6,15)/18:0); PC(20:5(7Z,9Z,11E,13E,17Z)-3OH(5,6,15)/18:1(11Z)); PC(20:5(7Z,9Z,11E,13E,17Z)-3OH(5,6,15)/18:1(9Z)); PC(20:5(7Z,9Z,11E,13E,17Z)-3OH(5,6,15)/18:2(9Z,12Z)); PC(20:5(7Z,9Z,11E,13E,17Z)-3OH(5,6,15)/18:3(6Z,9Z,12Z)); PC(20:5(7Z,9Z,11E,13E,17Z)-3OH(5,6,15)/18:3(9Z,12Z,15Z)); PC(20:5(7Z,9Z,11E,13E,17Z)-3OH(5,6,15)/18:4(6Z,9Z,12Z,15Z)); PC(20:5(7Z,9Z,11E,13E,17Z)-3OH(5,6,15)/20:0); PC(20:5(7Z,9Z,11E,13E,17Z)-3OH(5,6,15)/20:1(11Z)); PC(20:5(7Z,9Z,11E,13E,17Z)-3OH(5,6,15)/20:2(11Z,14Z)); PC(20:5(7Z,9Z,11E,13E,17Z)-3OH(5,6,15)/20:3(5Z,8Z,11Z)); PC(20:5(7Z,9Z,11E,13E,17Z)-3OH(5,6,15)/20:3(8Z,11Z,14Z)); PC(20:5(7Z,9Z,11E,13E,17Z)-3OH(5,6,15)/20:4(5Z,8Z,11Z,14Z)); PC(20:5(7Z,9Z,11E,13E,17Z)-3OH(5,6,15)/20:4(8Z,11Z,14Z,17Z)); PC(20:5(7Z,9Z,11E,13E,17Z)-3OH(5,6,15)/20:5(5Z,8Z,11Z,14Z,17Z)); PC(20:5(7Z,9Z,11E,13E,17Z)-3OH(5,6,15)/22:0); PC(20:5(7Z,9Z,11E,13E,17Z)-3OH(5,6,15)/22:1(13Z)); PC(20:5(7Z,9Z,11E,13E,17Z)-3OH(5,6,15)/22:2(13Z,16Z)); PC(20:5(7Z,9Z,11E,13E,17Z)-3OH(5,6,15)/22:3(10Z,13Z,16Z)); PC(20:5(7Z,9Z,11E,13E,17Z)-3OH(5,6,15)/22:4(7Z,10Z,13Z,16Z)); PC(20:5(7Z,9Z,11E,13E,17Z)-3OH(5,6,15)/22:5(4Z,7Z,10Z,13Z,16Z)); PC(20:5(7Z,9Z,11E,13E,17Z)-3OH(5,6,15)/22:5(7Z,10Z,13Z,16Z,19Z)); PC(20:5(7Z,9Z,11E,13E,17Z)-3OH(5,6,15)/22:6(4Z,7Z,10Z,13Z,16Z,19Z)); PC(20:5(7Z,9Z,11E,13E,17Z)-3OH(5,6,15)/24:0); PC(20:5(7Z,9Z,11E,13E,17Z)-3OH(5,6,15)/24:1(15Z)); PC(20:5(7Z,9Z,11E,13E,17Z)-3OH(5,6,15)/2:0); PC(20:5(7Z,9Z,11E,13E,17Z)-3OH(5,6,15)/DiMe(11,3)); PC(20:5(7Z,9Z,11E,13E,17Z)-3OH(5,6,15)/DiMe(11,5)); PC(20:5(7Z,9Z,11E,13E,17Z)-3OH(5,6,15)/DiMe(13,5)); PC(20:5(7Z,9Z,11E,13E,17Z)-3OH(5,6,15)/DiMe(9,3))

Protein: Phosphatidylcholine transfer protein (gene PCTP, UniProt Q9UKL6, HMDBP07293, locus 17q21-q24); also called PC-TP, START domain-containing protein 2, StAR-related lipid transfer protein 2, StARD2 (part 6 of 10)